One subsystem of AGORA2 Bifidobacterium longum subsp longum 1 6B, a genome-scale metabolic model of Bifidobacterium longum subsp longum 1 6B, version 2.01: 9 reactions and 7 genes.

1. 2 dehydropantoate formaldehyde lyase 3 methyl 2 oxobutanoate forming
   2-Dehydropantoate <=> 3-methyl-2-oxobutanoate + formaldehyde  (cytosol)
   Genes: HMPREF1313_RS05540

2. acyl-carrier protein synthase, EC 2.7.8.7
   apoprotein + CoA => acyl carrier protein + H+ + adenosine 3,5-bismonophosphate(4-)  (cytosol)
   Genes: HMPREF1313_RS09100

3. 2 dehydropantoate 2 reductase, EC 1.1.1.169
   2-Dehydropantoate + H+ + NADPH <=> NADP+ + (R)-Pantoate  (cytosol)
   Genes: HMPREF1313_RS07325 or HMPREF1313_RS07330

4. Pantothenate Kinase, EC 2.7.1.33
   ATP + (R)-Pantothenate => D-4-Phosphopantothenate + ADP + H+  (cytosol)
   Genes: 1161744.3.1983_9.peg

5. Phosphopantothenate-Cysteine Ligase, EC 6.3.2.-, 6.3.2.5
   D-4-Phosphopantothenate + ATP + L-cysteine => N-((R)-4-Phosphopantothenoyl)-L-cysteine + AMP + H+ + Diphosphate  (cytosol)

6. Phosphopantothenoylcysteine Decarboxylase, EC 4.1.1.36
   N-((R)-4-Phosphopantothenoyl)-L-cysteine + H+ => CO2 + Pantetheine 4-phosphate  (cytosol)

7. Phosphopantetheine Adenylyltransferase (Ec 2.7.7.3)
   ATP + H+ + Pantetheine 4-phosphate => Dephospho-CoA + Diphosphate  (cytosol)
   Genes: 1161744.3.1084_15.peg

8. Dephospho Coenzyme A Kinase, EC 2.7.1.24
   ATP + Dephospho-CoA => ADP + CoA + H+  (cytosol)
   Genes: 1161744.3.713_12.peg

9. ATP:Pantothenate 4-Phosphotransferase, EC 2.7.1.33
   ATP + pantetheine <=> ADP + H+ + Pantetheine 4-phosphate  (cytosol)
   Genes: 1161744.3.1983_9.peg

Subsystem: CoA synthesis